Amino Acid Metabolism in an organism or community that the file does not name
Subsystem of SRR9220250.asm1 (Gibbons-Lab/2021_microbiome_course_data), a genome-scale metabolic model of an organism or community that the file does not name. It holds 40 reactions and 24 genes.
The model file names no subsystems; reactions are grouped by the subsystem or pathway that their identifiers have in BiGG, VMH, KEGG or MetaCyc, so a group may be only a fragment of its pathway.

reaction | equation | compartment | EC | gene rule | PMID
2ACLMM: 2-Acetolactate methylmutase | (S)-2-Acetolactate → 2-Oxo-3-hydroxyisovalerate | cytosol | - | k141_64_40 | -
KARA4: (R)-2,3-Dihydroxy-3-methylbutanoate:NADP+ oxidoreductase | (R)-2,3-Dihydroxy-3-methylbutanoate + Nicotinamide adenine dinucleotide phosphate ⇌ 2-Oxo-3-hydroxyisovalerate + H+ + Nicotinamide adenine dinucleotide phosphate - reduced | cytosol | - | k141_64_40 | -
2MBALDH: 2 methylbutanal dehydrogenase acid forming | 2 methylbutyraldehyde + H2O + Nicotinamide adenine dinucleotide ⇌ 2 methyl butanoic acid + 2 H+ + Nicotinamide adenine dinucleotide - reduced | cytosol | - | - | -
ACLS_b: Acetolactate synthase | (S)-2-Acetolactate + Thiamine diphosphate ⇌ Hydroxy ethyl Thiamin diphosphate + Pyruvate | cytosol | 2.2.1.6 | k141_80_67 | -
ACSERHS: O3-Acetyl-L-serine acetate-lyase (adding hydrogen sulfide) | O-Acetyl-L-serine + Reduced thioredoxin + Thiosulfate → Acetate + L-Cysteine + Sulfite + Oxidized thioredoxin + H+ | cytosol | - | k141_90_163 | -
ASPTA4: Aspartate transaminase | 2-Oxoglutarate + L-Cysteine → L-Glutamate + Mercaptopyruvate | cytosol | - | k141_27_25 | -
AMPEP5: Aminopeptidase | Ala L glu L + H2O ⇌ L-Alanine + L-Glutamate | cytosol | - | k141_81_36 | -
ALAD_L: L-alanine dehydrogenase | L-Alanine + H2O + Nicotinamide adenine dinucleotide → H+ + Nicotinamide adenine dinucleotide - reduced + Ammonium + Pyruvate | cytosol | 1.4.1.1 | k141_67_47 | -
AMPEP13: Aminopeptidase | Ala L asp L + H2O ⇌ L-Alanine + L-Aspartate | cytosol | - | k141_81_36 | -
AMPEP14: Aminopeptidase | H2O + H+ + Met L ala L C8H16N2O3S ⇌ L-Alanine + L-Methionine | cytosol | - | k141_81_36 | -
AMPEP10: Aminopeptidase | Gly asp L + H2O ⇌ L-Aspartate + Glycine | cytosol | - | k141_81_36 | -
ARGSS2: Argininosuccinate synthase, reversible | L-Aspartate + ATP + L-Citrulline → AMP + N(omega)-(L-Arginino)succinate + Diphosphate + H+ | cytosol | - | k141_90_65 | -
AMPEP1: Aminopeptidase | Gly asn L + H2O ⇌ L-Asparagine + Glycine | cytosol | - | k141_81_36 | -
AMPEP8: Aminopeptidase | Gly glu L + H2O ⇌ L-Glutamate + Glycine | cytosol | - | k141_81_36 | -
ORNTAC: Ornithine transacetylase | N2-Acetyl-L-ornithine + L-Glutamate ⇌ N-Acetyl-L-glutamate + Ornithine | cytosol | 2.3.1.35 | k141_90_70 | -
OCBT_2: Ornithine carbamoyltransferase | Carbamoyl phosphate + Ornithine ⇌ L-Citrulline + H+ + Phosphate | cytosol | - | k141_90_67 | -
AMPEP11: Aminopeptidase | Gly pro L C7H12N2O3 + H2O → Glycine + H+ + L-Proline | cytosol | - | k141_81_36 | -
AMPEP15: Aminopeptidase | H2O + Proline-histidine-glutamine tripeptide → L-Glutamate + L-Histidine + L-Proline | cytosol | - | k141_81_36 | -
AMPEP18: Aminopeptidase | H2O + Serine-glutamine-glycine tripeptide → L-Glutamate + Glycine + L-Serine | cytosol | - | k141_81_36 | -
CBPS_1: Carbamoyl-phosphate synthase (glutamine-hydrolysing) | 2 ATP + L-Glutamine + H2O + Bicarbonate → 2 ADP + Carbamoyl phosphate + L-Glutamate + 2 H+ + Phosphate | cytosol | - | k141_73_60 and k141_73_61 | -
CHORS_1: Chorismate synthase | 5-O-(1-Carboxyvinyl)-3-phosphoshikimate → Chorismate + Phosphate | cytosol | - | k141_67_26 | -
CYSGL: Cystathionine gamma-lyase | O-Acetyl-L-serine + L-Homocysteine → Acetate + L-Cystathionine + H+ | cytosol | - | k141_90_162 | -
DHQS_2: 3-dehydroquinate synthase | 2-Dehydro-3-deoxy-D-arabino-heptonate 7-phosphate → 3-Dehydroquinate + Phosphate | cytosol | - | k141_67_27 | -
HSK_2: Homoserine kinase | ATP + L-Homoserine → ADP + O-Phospho-L-homoserine + H+ | cytosol | - | k141_27_12 | -
IPMD_1: 3-isopropylmalate dehydrogenase | 3-Carboxy-2-hydroxy-4-methylpentanoate + Nicotinamide adenine dinucleotide → (2S)-2-isopropyl-3-oxosuccinate + H+ + Nicotinamide adenine dinucleotide - reduced | cytosol | - | k141_83_50 | -
IPMD2: (2S)-2-isopropyl-3-oxosuccinate decarboxylation (spontaneous) | (2S)-2-isopropyl-3-oxosuccinate + H+ → 4-Methyl-2-oxopentanoate + CO2 | cytosol | - | - | -
LHISO: L-Histidinol NAD oxidoreductase | L-Histidinol + Nicotinamide adenine dinucleotide → H+ + L-Histidinal + Nicotinamide adenine dinucleotide - reduced | cytosol | - | k141_1_47 | -
LHIST: L-Histidinal NAD oxidoreductase | H2O + L-Histidinal + Nicotinamide adenine dinucleotide → 2 H+ + L-Histidine + Nicotinamide adenine dinucleotide - reduced | cytosol | - | k141_1_47 | -
MHPGLUT2: 5-methyltetrahydropteroyltriglutamate methyltransferase | S-Adenosyl-L-homocysteine + H+ + 5 Methyltetrahydropteroyltri L glutamate C25H36N8O12 ⇌ S-Adenosyl-L-methionine + Tetrahydropteroyltri L glutamate C24H34N8O12 | cytosol | - | k141_12_5 | -
PLPS: Pyridoxal-5-phosphate synthase | Glyceraldehyde 3-phosphate + L-Glutamine + Alpha-D-Ribose 5-phosphate → L-Glutamate + 3 H2O + H+ + Phosphate + Pyridoxal 5'-phosphate | cytosol | - | k141_90_151 and k141_90_152 | -
PLPS_1: Pyridoxal-5-phosphate synthase | Glyceraldehyde 3-phosphate + L-Glutamine + D-Ribulose 5-phosphate → L-Glutamate + 3 H2O + H+ + Phosphate + Pyridoxal 5'-phosphate | cytosol | - | k141_90_151 and k141_90_152 | -
PRATPP_1: Phosphoribosyl-ATP pyrophosphatase | H2O + 1-(5-Phosphoribosyl)-ATP → Diphosphate + 1-(5-Phosphoribosyl)-AMP + H+ | cytosol | - | k141_10_16 | -
PTAILE: 2 oxobutanoyl coa phosphotransacetylation | 2-Methylbutanoyl-CoA + Phosphate → 2 methylbutanoyl p + Coenzyme A | cytosol | - | k141_18_7 | -
ACKILE: 2 methylbutanoyl p acyl kinase | 2 methylbutanoyl p + ADP → 2 methyl butanoic acid + ATP | cytosol | - | k141_18_6 | -
PTALEU: Isovaleryl coa phosphotransacetylation | Isovaleryl-CoA + Phosphate → Coenzyme A + Isovaleryl phosphate | cytosol | - | k141_18_7 | -
ACKLEU: Isovaleryl p acyl kinase | ADP + Isovaleryl phosphate → 3 methylbutanoic acid + ATP | cytosol | - | k141_18_6 | -
PTAVAL: Isobutyryl phosphotransacetylase | Isobutyryl-CoA + Phosphate → Coenzyme A + Isobutyryl phosphate | cytosol | - | k141_18_7 | -
ACKVAL: Isobutyryl p acyl kinase | ADP + Isobutyryl phosphate → 2 methylpropanoic acid + ATP | cytosol | - | k141_18_6 | -
2MPAt6: 2 methylpropanoic acid transport H symport | 2 methylpropanoic acid [cytosol] + H+ [cytosol] ⇌ 2 methylpropanoic acid [extracellular space] + H+ [extracellular space] | several | - | - | -
PTHRP: Phospho-threonine phosphatase | H2O + L-Threonine O-3-phosphate ⇌ Phosphate + L-Threonine | cytosol | - | k141_38_15 | -